168471.0 (lanl/friendlyNets): 6-hydroxymethyl-dihydropterin diphosphate biosynthesis II (Methanocaldococcus)
Organism: Laribacter hongkongensis
3 reactions.
The model file names no subsystems; reactions are grouped by the subsystem or pathway that their identifiers have in BiGG, VMH, KEGG or MetaCyc, so a group may be only a fragment of its pathway.

1. GTP cyclohydrolase IV (rxn20834_c0), EC 3.5.4.39
   H2O + GTP → PPi + Formate + 2 H+ + (4R)-4-[(S)-(2-amino-4-oxo-3,4,7,8-tetrahydropteridin-6-yl)(hydroxy)methyl]-1,3,2-dioxaphospholan-2-olate 2-oxide  (cytosol)

2. 7,8-dihydroneopterin 2',3'-cyclic phosphate 2'-phosphodiesterase (rxn22816_c0)
   (4R)-4-[(S)-(2-amino-4-oxo-3,4,7,8-tetrahydropteridin-6-yl)(hydroxy)methyl]-1,3,2-dioxaphospholan-2-olate 2-oxide + H2O → (1S,2R)-1-(2-amino-4-oxo-3,4,7,8-tetrahydropteridin-6-yl)-1,3-dihydroxypropan-2-yl phosphate + H+  (cytosol)

3. RXN-12358 (rxn22817_c0), EC 3.6.1.-
   H2O + (1S,2R)-1-(2-amino-4-oxo-3,4,7,8-tetrahydropteridin-6-yl)-1,3-dihydroxypropan-2-yl phosphate → Phosphate + Dihydroneopterin  (cytosol)